AGORA2 Escherichia coli EC4436: Sulfur metabolism
Organism: Escherichia coli EC4436
12 reactions and 21 genes.

reaction | equation | compartment | EC | gene rule | PMID
S-Alkyl-L-cysteine S-oxide alkyl-sulfenate-lyase | S-Alkyl-L-cysteine S-oxide <-> 2-aminoacrylic acid + Alkyl sulfenate | cytosol | - | WP_001302355.1 or ECEC4436_RS07630 | -
thiol-containing-reductant:hydroperoxide oxidoreductase | 2 Aryl thiol + Hydroperoxide <-> Water + alcohol + Oxidized thiol-containing reductant (R-S-S-R) | cytosol | - | WP_001068682.1 or WP_000152320.1 | -
S-Methyl-3-phospho-1-thio-D-glycerate phosphohydrolase | Water + S-Methyl-3-phospho-1-thio-D-glycerate <-> proton + S-Methyl-1-thio-D-glycerate + hydrogenphosphate | cytosol | - | WP_000032691.1 or ECEC4436_RS05890 | -
Sulfoacetaldehyde acetyltransferase | hydrogenphosphate + Sulfoacetaldehyde -> Acetyl phosphate + proton + Sulfite | cytosol | 2.3.3.15 | ECEC4436_RS23475 or WP_001285914.1 | -
sulfite reductase (NADPH2) | 5 proton + 3 Nicotinamide adenine dinucleotide phosphate - reduced + Sulfite -> 3 Water + Hydrogen sulfide + 3 Nicotinamide adenine dinucleotide phosphate | cytosol | 1.8.1.2 | 1005532.3.3440_14.peg or 1005532.3.3441_15.peg | -
Thiosulfate thiol sulfurtransferase | 2 Reduced glutathione + thiosulfate(2-) <-> Oxidized glutathione + Hydrogen sulfide + Sulfite | cytosol | - | WP_000144581.1 | -
Thiosulfate Sulfurtransferase | hydrogen cyanide + thiosulfate(2-) <-> proton + Sulfite + thiocyanate | cytosol | 2.8.1.1 | ECEC4436_RS05695 | -
Sulfate adenyltransferase | ATP + GTP + Water + sulfate -> 5-adenylyl sulfate(2-) + GDP + hydrogenphosphate + Diphosphate | cytosol | 2.7.7.4 | (WP_000372111.1 or ECEC4436_RS08955) and ECEC4436_RS08960 | -
Taurine dioxygenase | 2-Oxoglutarate + O2 + Taurine -> Aminoacetaldehyde + Carbon dioxide + proton + Sulfite + Succinate | cytosol | 1.14.11.17 | ECEC4436_RS23300 | -
FMN-dependent monooxygenase taurine | Reduced FMN + O2 + Taurine -> Aminoacetaldehyde + FMN + Water + proton + Sulfite | cytosol | - | WP_000055981.1 or ECEC4436_RS20395 | -
AMP,sulfite:thioredoxin-disulfide oxidoreductase(adenosine-5-phosphosulfate-forming) | Water + Phosphoadenosine phosphosulfate + Reduced thioredoxin -> AMP + 2 proton + hydrogenphosphate + Sulfite + Oxidized thioredoxin | cytosol | 1.8.4.10 | ECEC4436_RS08905 and unknown gene | -
Thioredoxin reductase (EC 1.8.1.9) | proton + Nicotinamide adenine dinucleotide phosphate - reduced + Oxidized thioredoxin <-> Nicotinamide adenine dinucleotide phosphate + Reduced thioredoxin | cytosol | 1.8.1.9 | WP_000537418.1 or ECEC4436_RS20620 | -

Genes: WP_001302355.1, ECEC4436_RS07630, WP_001068682.1, WP_000152320.1, WP_000032691.1, ECEC4436_RS05890, ECEC4436_RS08905, ECEC4436_RS23475, WP_001285914.1, WP_000372111.1, ECEC4436_RS08955, ECEC4436_RS08960, 1005532.3.3440_14.peg, 1005532.3.3441_15.peg, ECEC4436_RS23300, WP_000055981.1, ECEC4436_RS20395, ECEC4436_RS05695, WP_000537418.1, ECEC4436_RS20620, WP_000144581.1